A KEGG organism pathway
Organism: Geobacillus sp. GHH01 (Prokaryotes > Bacteria > Bacilli > Geobacillus)
Projected from a reference pathway through KEGG orthologs, so not all of it need apply to this organism.

[Reaction sequence 1 (genes listed for only part of it)]
1) GTP => Formamidopyrimidine nucleoside triphosphate. GTP + H2O <=> Formamidopyrimidine nucleoside triphosphate (R00428, EC 3.5.4.16). Catalysed by GTP cyclohydrolase IA: folE (GHH_c23030).
2) Formamidopyrimidine nucleoside triphosphate => 2,5-Diaminopyrimidine nucleoside triphosphate. Formamidopyrimidine nucleoside triphosphate + H2O <=> 2,5-Diaminopyrimidine nucleoside triphosphate + Formate (R05046, EC 3.5.4.16). Catalysed by GTP cyclohydrolase IA: folE.
3) 2,5-Diaminopyrimidine nucleoside triphosphate <=> 2,5-Diamino-6-(5'-triphosphoryl-3',4'-trihydroxy-2'-oxopentyl)-amino-4-oxopyrimidine (R05048, EC 3.5.4.16). Catalysed by GTP cyclohydrolase IA: folE.
4) 2,5-Diamino-6-(5'-triphosphoryl-3',4'-trihydroxy-2'-oxopentyl)-amino-4-oxopyrimidine => 7,8-Dihydroneopterin 3'-triphosphate. 7,8-Dihydroneopterin 3'-triphosphate + H2O <=> 2,5-Diamino-6-(5'-triphosphoryl-3',4'-trihydroxy-2'-oxopentyl)-amino-4-oxopyrimidine (R04639, EC 3.5.4.16). Catalysed by GTP cyclohydrolase IA: folE.
5) 7,8-Dihydroneopterin 3'-triphosphate => Dihydroneopterin phosphate. Reaction R04638. No gene is listed for this step.
6) Dihydroneopterin phosphate => 7,8-Dihydroneopterin. Reaction R04621. No gene is listed for this step.
- Alternative to steps 5-6: 7,8-Dihydroneopterin 3'-triphosphate => 7,8-Dihydroneopterin. 7,8-Dihydroneopterin 3'-triphosphate + 3 H2O <=> 7,8-Dihydroneopterin + 3 Orthophosphate (R04620, EC 3.1.3.1). Catalysed by alkaline phosphatase: phoA (GHH_c27830).
7) 7,8-Dihydroneopterin => 6-(Hydroxymethyl)-7,8-dihydropterin. 7,8-Dihydroneopterin <=> Glycolaldehyde + 6-(Hydroxymethyl)-7,8-dihydropterin (R03504, EC 4.1.2.25). Catalysed by 7,8-dihydroneopterin aldolase/epimerase/oxygenase: folB (GHH_c00810).
8) 6-(Hydroxymethyl)-7,8-dihydropterin => 6-Hydroxymethyl-7,8-dihydropterin diphosphate. ATP + 6-(Hydroxymethyl)-7,8-dihydropterin <=> AMP + 6-Hydroxymethyl-7,8-dihydropterin diphosphate (R03503, EC 2.7.6.3). Catalysed by 2-amino-4-hydroxy-6-hydroxymethyldihydropteridine diphosphokinase: folK (GHH_c00820).
9) From the product of step 7: 6-(Hydroxymethyl)-7,8-dihydropterin => Dihydropteroate. 6-(Hydroxymethyl)-7,8-dihydropterin + 4-Aminobenzoate <=> Dihydropteroate + H2O (R03066, EC 2.5.1.15). Catalysed by dihydropteroate synthase: sul (GHH_c00800).
10) From the product of step 8: 6-Hydroxymethyl-7,8-dihydropterin diphosphate => Dihydropteroate. 6-Hydroxymethyl-7,8-dihydropterin diphosphate + 4-Aminobenzoate <=> Diphosphate + Dihydropteroate (R03067, EC 2.5.1.15). Catalysed by dihydropteroate synthase: sul.
11) Dihydropteroate => Dihydrofolate. ATP + Dihydropteroate + L-Glutamate <=> ADP + Orthophosphate + Dihydrofolate (R02237, EC 6.3.2.12, 6.3.2.17). Catalysed by dihydrofolate synthase / folylpolyglutamate synthase: folC (GHH_c27150).
12) Dihydrofolate <=> Tetrahydrofolate. Tetrahydrofolate + NAD+ <=> Dihydrofolate + NADH + H+ (R00936, EC 1.5.1.3). Catalysed by dihydrofolate reductase: dfrA (GHH_c18190). Alternatively: Tetrahydrofolate + NADP+ <=> Dihydrofolate + NADPH + H+ (R00939, EC 1.5.1.3). Catalysed by dihydrofolate reductase: dfrA.

[Reaction sequence 2]
1) GTP => Formamidopyrimidine nucleoside triphosphate. Reaction R00428 (folE), as in step 1 of reaction sequence 1.
2) Formamidopyrimidine nucleoside triphosphate => 2,5-Diaminopyrimidine nucleoside triphosphate. Reaction R05046 (folE), as in step 2 of reaction sequence 1.
3) 2,5-Diaminopyrimidine nucleoside triphosphate => 2,5-Diamino-6-(5'-triphosphoryl-3',4'-trihydroxy-2'-oxopentyl)-amino-4-oxopyrimidine. Reaction R05048 (folE), as in step 3 of reaction sequence 1.
4) 2,5-Diamino-6-(5'-triphosphoryl-3',4'-trihydroxy-2'-oxopentyl)-amino-4-oxopyrimidine => 7,8-Dihydroneopterin 3'-triphosphate. Reaction R04639 (folE), as in step 4 of reaction sequence 1.
5) 7,8-Dihydroneopterin 3'-triphosphate => 6-Carboxy-5,6,7,8-tetrahydropterin. 7,8-Dihydroneopterin 3'-triphosphate + H2O <=> 6-Carboxy-5,6,7,8-tetrahydropterin + Acetaldehyde + Triphosphate (R09959, EC 4.1.2.50). Catalysed by 6-pyruvoyltetrahydropterin/6-carboxytetrahydropterin synthase: queD (GHH_c09150).
6) 6-Carboxy-5,6,7,8-tetrahydropterin => 7-Carboxy-7-carbaguanine. 6-Carboxy-5,6,7,8-tetrahydropterin <=> 7-Carboxy-7-carbaguanine + Ammonia (R10002, EC 4.3.99.3). Catalysed by 7-carboxy-7-deazaguanine synthase: queE (GHH_c09160).
7) 7-Carboxy-7-carbaguanine => 7-Cyano-7-carbaguanine. 2 ATP + Ammonia + 7-Carboxy-7-carbaguanine <=> 2 AMP + 2 Diphosphate + 7-Cyano-7-carbaguanine (R09978, EC 6.3.4.20). Catalysed by 7-cyano-7-deazaguanine synthase: queC (GHH_c09140).
8) 7-Cyano-7-carbaguanine => 7-Aminomethyl-7-carbaguanine. 7-Aminomethyl-7-carbaguanine + 2 NADP+ <=> 7-Cyano-7-carbaguanine + 2 NADPH + 2 H+ (R07605, EC 1.7.1.13). Catalysed by 7-cyano-7-deazaguanine reductase: queF (GHH_c09170).

[Further reactions]
- GTP => 2,5-Diamino-6-(5-phospho-D-ribosylamino)pyrimidin-4(3H)-one. GTP + 4 H2O <=> Formate + 2,5-Diamino-6-(5-phospho-D-ribosylamino)pyrimidin-4(3H)-one + 2 Orthophosphate (R00425, EC 3.5.4.25). Catalysed by 3,4-dihydroxy 2-butanone 4-phosphate synthase / GTP cyclohydrolase II: ribA (GHH_c23820).
- 7,8-Dihydroneopterin 3'-triphosphate => 6-Pyruvoyltetrahydropterin. 7,8-Dihydroneopterin 3'-triphosphate <=> 6-Pyruvoyltetrahydropterin + Triphosphate (R04286, EC 4.2.3.12). Catalysed by 6-pyruvoyltetrahydropterin/6-carboxytetrahydropterin synthase: queD.
- GTP => (8S)-3',8-Cyclo-7,8-dihydroguanosine 5'-triphosphate. GTP + S-Adenosyl-L-methionine + Reduced acceptor <=> (8S)-3',8-Cyclo-7,8-dihydroguanosine 5'-triphosphate + 5'-Deoxyadenosine + L-Methionine + Acceptor (R09394, EC 4.1.99.22). Catalysed by GTP 3',8-cyclase: moaA (GHH_c07240).
- (8S)-3',8-Cyclo-7,8-dihydroguanosine 5'-triphosphate => Precursor Z. (8S)-3',8-Cyclo-7,8-dihydroguanosine 5'-triphosphate + H2O <=> Precursor Z + Diphosphate (R11372, EC 4.6.1.17). Catalysed by cyclic pyranopterin monophosphate synthase: ydiG (GHH_c02760).
- 7,8-Dihydroneopterin => 7,8-Dihydroxanthopterin. 7,8-Dihydroneopterin + Oxygen <=> 7,8-Dihydroxanthopterin + Formate + Glycolaldehyde (R11037, EC 1.13.11.81). Catalysed by 7,8-dihydroneopterin aldolase/epimerase/oxygenase: folB.
- 7,8-Dihydroneopterin <=> 7,8-Dihydromonapterin (R11073, EC 5.1.99.8). Catalysed by 7,8-dihydroneopterin aldolase/epimerase/oxygenase: folB.
- Dihydrofolate <=> Folate. Dihydrofolate + NAD+ <=> Folate + NADH + H+ (R02235, EC 1.5.1.3). Catalysed by dihydrofolate reductase: dfrA.
- Folate => Tetrahydrofolate. Tetrahydrofolate + 2 NAD+ <=> Folate + 2 NADH + 2 H+ (R00937, EC 1.5.1.3). Catalysed by dihydrofolate reductase: dfrA.
- Tetrahydrofolate <=> THF-L-glutamate. ATP + Tetrahydrofolate + L-Glutamate <=> ADP + Orthophosphate + THF-L-glutamate (R00942, EC 6.3.2.17). Catalysed by dihydrofolate synthase / folylpolyglutamate synthase: folC.
- Folate => Tetrahydrofolate. Tetrahydrofolate + 2 NADP+ <=> Folate + 2 NADPH + 2 H+ (R00940, EC 1.5.1.3). Catalysed by dihydrofolate reductase: dfrA.
- Dihydrofolate <=> Folate. Dihydrofolate + NADP+ <=> Folate + NADPH + H+ (R02236, EC 1.5.1.3). Catalysed by dihydrofolate reductase: dfrA.
- 4a-Hydroxytetrahydrobiopterin => Dihydrobiopterin. 4a-Hydroxytetrahydrobiopterin <=> Dihydrobiopterin + H2O (R04734, EC 4.2.1.96). Catalysed by 4a-hydroxytetrahydrobiopterin dehydratase: GHH_c20480.
- 7,8-Dihydrobiopterin => Tetrahydrobiopterin. Tetrahydrobiopterin + NADP+ <=> 7,8-Dihydrobiopterin + NADPH + H+ (R11765, EC 1.5.1.3). Catalysed by dihydrofolate reductase: dfrA.
- 4-Amino-4-deoxychorismate => 4-Aminobenzoate. 4-Amino-4-deoxychorismate <=> 4-Aminobenzoate + Pyruvate (R05553, EC 4.1.3.38). Catalysed by 4-amino-4-deoxychorismate lyase: pabC (GHH_c00790).
- Chorismate => 4-Amino-4-deoxychorismate. Chorismate + 2 L-Glutamine + H2O <=> 4-Amino-4-deoxychorismate + 2 L-Glutamate + Ammonia (R12939, EC 2.6.1.123). Catalysed by 4-amino-4-deoxychorismate synthase (2-amino-4-deoxychorismate-forming) component II: pabA (GHH_c00780); 4-amino-4-deoxychorismate synthase (2-amino-4-deoxychorismate-forming) component I: pabB (GHH_c00770).
- THF-polyglutamate <=> THF-polyglutamate. ATP + THF-polyglutamate(n) + L-Glutamate <=> ADP + Orthophosphate + THF-polyglutamate(n+1) (R04241, EC 6.3.2.17). Catalysed by dihydrofolate synthase / folylpolyglutamate synthase: folC.

The pathway described above: Folate biosynthesis - Geobacillus sp. GHH01
KEGG pathway ggh00790
Class: Metabolism > Metabolism of cofactors and vitamins

[Modules complete in this genome]
- Tetrahydrofolate biosynthesis, GTP => THF (M00126)
- Molybdenum cofactor biosynthesis, GTP => molybdenum cofactor (M00880)
- PreQ1 biosynthesis, GTP => 7-Aminomethyl-7-deazaguanine (M00988)
